Hyphomicrobium-nitrativorans (paromita98/RECONSTRUCTION-OF-GENOME-SCALE-METABOLIC-MODEL): guanosine nucleotides degradation III
Organism: Hyphomicrobium nitrativorans
11 reactions.

- Phosphate + Adenosine ⇌ Adenine + Ribose 1-phosphate in the cytosol. Adenosine:phosphate alpha-D-ribosyltransferase (EC 2.4.2.1), no gene assigned.
- Phosphate + Deoxyadenosine ⇌ Adenine + deoxyribose-1-phosphate in the cytosol. Deoxyadenosine:orthophosphate ribosyltransferase (EC 2.4.2.1), no gene assigned.
- Phosphate + Deoxyguanosine ⇌ Guanine + deoxyribose-1-phosphate in the cytosol. Deoxyguanosine:orthophosphate ribosyltransferase (EC 2.4.2.1), no gene assigned.
- Phosphate + Guanosine ⇌ Ribose 1-phosphate + Guanine in the cytosol. guanosine:phosphate alpha-D-ribosyltransferase (EC 2.4.2.1), no gene assigned.
- Phosphate + Inosine ⇌ Ribose 1-phosphate + HYXN in the cytosol. inosine:phosphate alpha-D-ribosyltransferase (EC 2.4.2.1), no gene assigned.
- Phosphate + Deoxyinosine ⇌ HYXN + deoxyribose-1-phosphate in the cytosol. Deoxyinosine:orthophosphate ribosyltransferase (EC 2.4.2.1), no gene assigned.
- Phosphate + Deoxyuridine ⇌ Uracil + deoxyribose-1-phosphate in the cytosol. deoxyuridine:orthophosphate 2-deoxy-D-ribosyltransferase (EC 2.4.2.1), no gene assigned.
- Phosphate + Nebularine ⇌ Ribose 1-phosphate + Purine in the cytosol. purine-nucleoside:phosphate ribosyltransferase (EC 2.4.2.1), no gene assigned.
- Phosphate + N-Ribosylnicotinamide → H+ + Ribose 1-phosphate + Nicotinamide in the cytosol. N-Ribosylnicotinamide:orthophosphate ribosyltransferase (EC 2.4.2.1), no gene assigned.
- Phosphate + Nicotinate D-ribonucleoside → H+ + Ribose 1-phosphate + Niacin in the cytosol. Nicotinate D-ribonucleoside:orthophosphate ribosyltransferase (EC 2.4.2.1), no gene assigned.
- Phosphate + Xanthosine → Ribose 1-phosphate + XAN in the cytosol. Xanthosine:orthophosphate ribosyltransferase (EC 2.4.2.1), no gene assigned.